A KEGG organism pathway
Organism: Lacticaseibacillus zeae (Prokaryotes > Bacteria > Bacilli > Lacticaseibacillus) (part 3 of 5)
Projected from a reference pathway through KEGG orthologs, so not all of it need apply to this organism.

Further reactions
- Pyruvate <=> Oxaloacetate. ATP + Pyruvate + HCO3- <=> ADP + Orthophosphate + Oxaloacetate (R00344, EC 6.4.1.1). Catalysed by pyruvate carboxylase: KG087_06340.
- 2-Oxoglutarate <=> L-Glutamate. L-Glutamate + NADP+ + H2O <=> 2-Oxoglutarate + Ammonia + NADPH + H+ (R00248, EC 1.4.1.4). Catalysed by glutamate dehydrogenase (NADP+): gdhA (KG087_02875).
- D-Erythrose 4-phosphate + Glycerone phosphate <=> Sedoheptulose 1,7-bisphosphate. Sedoheptulose 1,7-bisphosphate <=> Glycerone phosphate + D-Erythrose 4-phosphate (R01829, EC 4.1.2.13). Catalysed by fructose-bisphosphate aldolase, class II: KG087_00815, fba.
- 5'-Methylthioadenosine <=> 5-Methylthio-D-ribose. 5'-Methylthioadenosine + H2O <=> Adenine + 5-Methylthio-D-ribose (R01401, EC 3.2.2.9). Catalysed by adenosylhomocysteine nucleosidase: KG087_06220.
- Pyruvate <=> (S)-2-Acetolactate. (S)-2-Acetolactate + CO2 <=> 2 Pyruvate (R00226, EC 2.2.1.6). Catalysed by acetolactate synthase I/II/III large subunit: alsS (KG087_08825).
- 3-Methyl-2-oxobutanoic acid <=> L-Valine. L-Valine + 2-Oxoglutarate <=> 3-Methyl-2-oxobutanoic acid + L-Glutamate (R01214, EC 2.6.1.42). Catalysed by branched-chain amino acid aminotransferase: KG087_09480.
- 2-Oxobutanoate <=> (S)-2-Aceto-2-hydroxybutanoate. Pyruvate + 2-Oxobutanoate <=> (S)-2-Aceto-2-hydroxybutanoate + CO2 (R08648, EC 2.2.1.6). Catalysed by acetolactate synthase I/II/III large subunit: alsS.
- (S)-3-Methyl-2-oxopentanoic acid <=> L-Isoleucine. L-Isoleucine + 2-Oxoglutarate <=> (S)-3-Methyl-2-oxopentanoic acid + L-Glutamate (R02199, EC 2.6.1.42). Catalysed by branched-chain amino acid aminotransferase: KG087_09480.
- 5-Oxopentanoate <=> Glutarate. 5-Oxopentanoate + NAD+ + H2O <=> Glutarate + NADH + H+ (R02401, EC 1.2.1.20). Catalysed by succinate-semialdehyde dehydrogenase / glutarate-semialdehyde dehydrogenase: KG087_10685.
- (1R,6R)-6-Hydroxy-2-succinylcyclohexa-2,4-diene-1-carboxylate <=> 2-Succinylbenzoate. 2-Succinylbenzoate + H2O <=> (1R,6R)-6-Hydroxy-2-succinylcyclohexa-2,4-diene-1-carboxylate (R04031, EC 4.2.1.113). Catalysed by o-succinylbenzoate synthase: menC (KG087_01850).
- L-2-Aminoadipate <=> 2-Oxoadipate. L-2-Aminoadipate + 2-Oxoglutarate <=> 2-Oxoadipate + L-Glutamate (R01939, EC 2.6.1.39). Catalysed by 2-aminoadipate transaminase: KG087_13165.
- L-Glutamate <=> L-Glutamyl-tRNA(Glu). tRNA(Glu) + L-Glutamate + ATP <=> L-Glutamyl-tRNA(Glu) + Diphosphate + AMP (R05578, EC 6.1.1.24). Catalysed by nondiscriminating glutamyl-tRNA synthetase: KG087_11115.
- Coproporphyrinogen III <=> Protoporphyrinogen IX. Coproporphyrinogen III + 2 S-Adenosyl-L-methionine <=> Protoporphyrinogen IX + 2 CO2 + 2 L-Methionine + 2 5'-Deoxyadenosine (R06895, EC 1.3.98.3). Catalysed by oxygen-independent coproporphyrinogen III oxidase: KG087_07450.
- Protoporphyrin <=> Heme. Protoporphyrin + Fe2+ <=> Heme + 2 H+ (R00310, EC 4.98.1.1). Catalysed by protoporphyrin/coproporphyrin ferrochelatase: hemH (KG087_09230).
- 2-Phosphoglycolate <=> Glycolate. 2-Phosphoglycolate + H2O <=> Glycolate + Orthophosphate (R01334, EC 3.1.3.18). Catalysed by phosphoglycolate phosphatase: KG087_03530.
- Glycolate + Oxygen <=> Glyoxylate + Hydrogen peroxide (R00475, EC 1.1.3.15). Catalysed by glycolate dehydrogenase FAD-linked subunit: KG087_11110.
- Glyoxylate + L-Glutamate <=> 2-Oxoglutarate + Glycine. Glycine + 2-Oxoglutarate <=> Glyoxylate + L-Glutamate (R00372, EC 2.6.1.-). Catalysed by 2-aminoadipate transaminase: KG087_13165.
- Glyoxylate <=> Glycine. L-Alanine + Glyoxylate <=> Pyruvate + Glycine (R00369, EC 2.6.1.-). Catalysed by 2-aminoadipate transaminase: KG087_13165.
- Glycine <=> Ammonia. Glycine + Tetrahydrofolate + NAD+ <=> 5,10-Methylenetetrahydrofolate + Ammonia + CO2 + NADH + H+ (R01221, EC 1.4.1.27). Catalysed by dihydrolipoyl dehydrogenase: lpdA (KG087_06310).
- Uridine <=> alpha-D-Ribose 1-phosphate. Uridine + Orthophosphate <=> Uracil + alpha-D-Ribose 1-phosphate (R01876, EC 2.4.2.2). Catalysed by pyrimidine-nucleoside phosphorylase: KG087_10310.
- D-Ribulose 1-phosphate <=> Glycerone phosphate. D-Ribulose 1-phosphate <=> Glycerone phosphate + Glycolaldehyde (R12696, EC 4.1.2.17). Catalysed by L-fuculose-phosphate aldolase: KG087_13250.
- Riboflavin <=> FMN. ATP + Riboflavin <=> ADP + FMN (R00549, EC 2.7.1.26). Catalysed by riboflavin kinase / FMN adenylyltransferase: ribF (KG087_07455).
- FMN <=> FAD. ATP + FMN <=> Diphosphate + FAD (R00161, EC 2.7.7.2). Catalysed by riboflavin kinase / FMN adenylyltransferase: ribF.
- Adenylyl-[sulfur-carrier protein] <=> Thiocarboxy-[sulfur-carrier protein]. [Enzyme]-S-sulfanylcysteine + Adenylyl-[sulfur-carrier protein] + Reduced acceptor <=> AMP + Thiocarboxy-[sulfur-carrier protein] + [Enzyme]-cysteine + Acceptor (R07461, EC 2.8.1.4). Catalysed by tRNA uracil 4-sulfurtransferase: thiI (KG087_06025).
- 4-Amino-5-hydroxymethyl-2-methylpyrimidine diphosphate + 2-(2-Carboxy-4-methylthiazol-5-yl)ethyl phosphate <=> Thiamin monophosphate. 4-Amino-5-hydroxymethyl-2-methylpyrimidine diphosphate + 2-(2-Carboxy-4-methylthiazol-5-yl)ethyl phosphate <=> Thiamin monophosphate + Diphosphate + CO2 (R10712, EC 2.5.1.3). Catalysed by thiamine-phosphate pyrophosphorylase: KG087_01630.
- 1,4-Dihydroxy-2-naphthoate + all-trans-Polyprenyl diphosphate <=> Demethylmenaquinol. all-trans-Polyprenyl diphosphate + 1,4-Dihydroxy-2-naphthoate <=> Demethylmenaquinol + Diphosphate + CO2 (R10757, EC 2.5.1.74). Catalysed by 1,4-dihydroxy-2-naphthoate polyprenyltransferase: KG087_10160, menA (KG087_10945).
- beta-D-Glucuronoside <=> D-Glucuronate. H2O + beta-D-Glucuronoside <=> D-Glucuronate + Alcohol (R01478, EC 3.2.1.31). Catalysed by beta-glucuronidase: uidA (KG087_00160).
- Xylitol <=> D-Xylulose. Xylitol + NAD+ <=> D-Xylulose + NADH + H+ (R01896, EC 1.1.1.14). Catalysed by L-iditol 2-dehydrogenase: KG087_13765, KG087_13770.
- D-Xylulose <=> D-Xylulose 5-phosphate. ATP + D-Xylulose <=> ADP + D-Xylulose 5-phosphate (R01639, EC 2.7.1.17). Catalysed by xylulokinase: KG087_00810.
- N-Succinyl-LL-2,6-diaminoheptanedioate <=> LL-2,6-Diaminoheptanedioate. N-Succinyl-LL-2,6-diaminoheptanedioate + H2O <=> Succinate + LL-2,6-Diaminoheptanedioate (R02734, EC 3.5.1.18). Catalysed by succinyl-diaminopimelate desuccinylase: KG087_05685, KG087_08570.
- L-Cystathionine <=> L-Homocysteine. L-Cystathionine + H2O <=> L-Homocysteine + Ammonia + Pyruvate (R01286, EC 4.4.1.13). Catalysed by cysteine-S-conjugate beta-lyase: KG087_00315, KG087_02715; cysteine-S-conjugate beta-lyase: KG087_01530, KG087_04215.
- Cob(II)yrinate a,c diamide <=> Adenosyl cobyrinate a,c diamide. 2 ATP + 2 Cob(II)yrinate a,c diamide + [Reduced NADPH---hemoprotein reductase] <=> 2 Triphosphate + 2 Adenosyl cobyrinate a,c diamide + [Oxidized NADPH---hemoprotein reductase] (R12184, EC 2.5.1.17). Catalysed by cob(I)alamin adenosyltransferase: KG087_10710.
- 4-Methylbenzyl alcohol <=> p-Tolualdehyde. 4-Methylbenzyl alcohol + NAD+ <=> p-Tolualdehyde + NADH + H+ (R05282, EC 1.1.1.90). Catalysed by aryl-alcohol dehydrogenase: KG087_13490.
- 2-Methylbenzyl alcohol <=> 2-Methylbenzaldehyde. 2-Methylbenzyl alcohol + NAD+ <=> 2-Methylbenzaldehyde + NADH + H+ (R05348, EC 1.1.1.90). Catalysed by aryl-alcohol dehydrogenase: KG087_13490.
- 3-Methylbenzyl alcohol <=> 3-Methylbenzaldehyde. 3-Methylbenzyl alcohol + NAD+ <=> 3-Methylbenzaldehyde + NADH + H+ (R05347, EC 1.1.1.90). Catalysed by aryl-alcohol dehydrogenase: KG087_13490.
- (GlcA)2 (GlcNAc)1 (S)1 <=> (GlcA)1 (GlcNAc)1 (S)1. G13040 + H2O <=> G09660 + D-Glucuronate (R07818, EC 3.2.1.31). Catalysed by beta-glucuronidase: uidA.
- 3-Oxoadipyl-CoA <=> Succinyl-CoA. Succinyl-CoA + Acetyl-CoA <=> CoA + 3-Oxoadipyl-CoA (R00829, EC 2.3.1.16). Catalysed by acetyl-CoA acyltransferase: KG087_12140.
- Coproporphyrin III <=> Fe-coproporphyrin III. Fe-coproporphyrin III + 2 H+ <=> Coproporphyrin III + Fe2+ (R11329, EC 4.99.1.9). Catalysed by protoporphyrin/coproporphyrin ferrochelatase: hemH.
- Nicotinate D-ribonucleotide <=> Deamino-NAD+. ATP + Nicotinate D-ribonucleotide <=> Diphosphate + Deamino-NAD+ (R03005, EC 2.7.7.18). Catalysed by nicotinate-nucleotide adenylyltransferase: KG087_08055.
- Deamino-NAD+ <=> NAD+. ATP + Deamino-NAD+ + Ammonia <=> AMP + Diphosphate + NAD+ (R00189, EC 6.3.1.5). Catalysed by NAD+ synthase: nadE (KG087_08630).
- L-Leucine <=> 4-Methyl-2-oxopentanoate. L-Leucine + 2-Oxoglutarate <=> 4-Methyl-2-oxopentanoate + L-Glutamate (R01090, EC 2.6.1.42). Catalysed by branched-chain amino acid aminotransferase: KG087_09480.
- Enzyme N6-(dihydrolipoyl)lysine <=> Enzyme N6-(lipoyl)lysine. Enzyme N6-(dihydrolipoyl)lysine + NAD+ <=> Enzyme N6-(lipoyl)lysine + NADH + H+ (R07618, EC 1.8.1.4). Catalysed by dihydrolipoyl dehydrogenase: lpdA.
- D-Fructose 6-phosphate <=> D-Mannose 6-phosphate. D-Mannose 6-phosphate <=> D-Fructose 6-phosphate (R00772, EC 5.3.1.8). Catalysed by mannose-6-phosphate isomerase: manA (KG087_01450).
- 4-(Cytidine 5'-diphospho)-2-C-methyl-D-erythritol <=> 2-Phospho-4-(cytidine 5'-diphospho)-2-C-methyl-D-erythritol. 4-(Cytidine 5'-diphospho)-2-C-methyl-D-erythritol + ATP <=> 2-Phospho-4-(cytidine 5'-diphospho)-2-C-methyl-D-erythritol + ADP (R05634, EC 2.7.1.148). Catalysed by 4-diphosphocytidyl-2-C-methyl-D-erythritol kinase: KG087_12865.
- Anthraniloyl-CoA <=> 2-Methylquinolin-4-ol. Anthraniloyl-CoA + 2 Malonyl-CoA <=> 2-Methylquinolin-4-ol + 3 CO2 + 3 CoA (R12049, EC 2.3.1.-). Catalysed by acyl carrier protein: acpP (KG087_07680), KG087_09900.
- 2-Dehydropantoate <=> (R)-Pantoate. (R)-Pantoate + NADP+ <=> 2-Dehydropantoate + NADPH + H+ (R02472, EC 1.1.1.169). Catalysed by 2-dehydropantoate 2-reductase: KG087_12125.
- D-Galactonate <=> 2-Dehydro-3-deoxy-D-galactonate. D-Galactonate <=> 2-Dehydro-3-deoxy-D-galactonate + H2O (R03033, EC 4.2.1.6). Catalysed by galactonate dehydratase: dgoD (KG087_01735), dgoD (KG087_13330).
- Adenosine <=> Inosine. Adenosine + H2O <=> Inosine + Ammonia (R01560, EC 3.5.4.4). Catalysed by adenosine deaminase: KG087_10315.
- Inosine <=> Hypoxanthine. Inosine + Orthophosphate <=> Hypoxanthine + alpha-D-Ribose 1-phosphate (R01863, EC 2.4.2.1). Catalysed by purine-nucleoside phosphorylase: deoD.
- Thiamin monophosphate <=> Thiamine. Thiamin monophosphate + H2O <=> Thiamine + Orthophosphate (R02135, EC 3.1.3.100). Catalysed by ribosome biogenesis GTPase / thiamine phosphate phosphatase: rsgA (KG087_07720).
- Thiamine <=> Thiamin diphosphate. ATP + Thiamine <=> AMP + Thiamin diphosphate (R00619, EC 2.7.6.2). Catalysed by thiamine pyrophosphokinase: KG087_07710.
- L-Threonine <=> 2-Oxobutanoate. L-Threonine <=> 2-Oxobutanoate + Ammonia (R00996, EC 4.3.1.19). Catalysed by threonine dehydratase: tdcB (KG087_10205).
- (Gal)1 (GlcNAc)2 (S)1 <=> (Gal)1 (GlcNAc)1 (S)1. G13074 + H2O <=> G01391 + N-Acetyl-D-glucosamine (R07809, EC 3.2.1.52). Catalysed by hexosaminidase: KG087_01430.
- (Gal)1 (GlcNAc)2 (S)2 <=> (Gal)1 (GlcNAc)1 (S)1. G13073 + H2O <=> G01391 + N-Acetyl-D-glucosamine 6-sulfate (R07810, EC 3.2.1.52). Catalysed by hexosaminidase: KG087_01430.
- L-Tyrosine <=> 3-(4-Hydroxyphenyl)pyruvate. L-Tyrosine + 2-Oxoglutarate <=> 3-(4-Hydroxyphenyl)pyruvate + L-Glutamate (R00734, EC 2.6.1.9). Catalysed by histidinol-phosphate aminotransferase: hisC.
- 3-Oxopropanoate <=> Acetyl-CoA. 3-Oxopropanoate + CoA + NAD+ <=> Acetyl-CoA + CO2 + NADH + H+ (R00705, EC 1.2.1.18, 1.2.1.27). Catalysed by malonate-semialdehyde dehydrogenase (acetylating) / methylmalonate-semialdehyde dehydrogenase: KG087_01135.
- 3-Oxopropanoate <=> Acetyl-CoA. 3-Oxopropanoate + CoA + NADP+ <=> Acetyl-CoA + CO2 + NADPH + H+ (R00706, EC 1.2.1.18). Catalysed by malonate-semialdehyde dehydrogenase (acetylating) / methylmalonate-semialdehyde dehydrogenase: KG087_01135.
- Ascorbate <=> L-Ascorbate 6-phosphate. Protein N(pi)-phospho-L-histidine + Ascorbate <=> Protein histidine + L-Ascorbate 6-phosphate (R07671, EC 2.7.1.194). Catalysed by ascorbate PTS system EIIC component: KG087_00820.
- D-Galacturonate <=> D-Tagaturonate (R01983, EC 5.3.1.12). Catalysed by glucuronate isomerase: uxaC.
- L-Serine <=> Pyruvate. L-Serine <=> Pyruvate + Ammonia (R00220, EC 4.3.1.17, 4.3.1.19). Catalysed by L-serine dehydratase: sdaAB (KG087_05785), sdaAA (KG087_05790); threonine dehydratase: tdcB.
- L-Glutamate + L-Cysteine <=> gamma-L-Glutamyl-L-cysteine. ATP + L-Glutamate + L-Cysteine <=> ADP + Orthophosphate + gamma-L-Glutamyl-L-cysteine (R00894, EC 6.3.2.2). Catalysed by glutamate---cysteine ligase / glutathione synthase: KG087_05770.
- 1D-myo-Inositol 3-phosphate <=> myo-Inositol. 1D-myo-Inositol 3-phosphate + H2O <=> myo-Inositol + Orthophosphate (R01187, EC 3.1.3.25). Catalysed by myo-inositol-1(or 4)-monophosphatase: KG087_06325.
- Dihydrolipoylprotein <=> Lipoylprotein. Dihydrolipoylprotein + NAD+ <=> Lipoylprotein + NADH + H+ (R03815, EC 1.8.1.4). Catalysed by dihydrolipoyl dehydrogenase: lpdA.
- 1-Acyl-sn-glycerol 3-phosphate <=> Phosphatidate. Phosphatidate + CoA <=> 1-Acyl-sn-glycerol 3-phosphate + Acyl-CoA (R02241, EC 2.3.1.51). Catalysed by 1-acyl-sn-glycerol-3-phosphate acyltransferase: KG087_07555.
- (S)-1-Pyrroline-5-carboxylate <=> L-Proline. L-Proline + NAD+ <=> (S)-1-Pyrroline-5-carboxylate + NADH + H+ (R01248, EC 1.5.1.2). Catalysed by pyrroline-5-carboxylate reductase: proC.
- Chorismate <=> Prephenate (R01715, EC 5.4.99.5). Catalysed by chorismate mutase: KG087_05040.
- Phenylpyruvate <=> L-Phenylalanine. L-Phenylalanine + 2-Oxoglutarate <=> Phenylpyruvate + L-Glutamate (R00694, EC 2.6.1.9). Catalysed by histidinol-phosphate aminotransferase: hisC.
- Succinate semialdehyde <=> Succinate. Succinate semialdehyde + NAD+ + H2O <=> Succinate + NADH + H+ (R00713, EC 1.2.1.16). Catalysed by succinate-semialdehyde dehydrogenase / glutarate-semialdehyde dehydrogenase: KG087_10685.
- Succinate semialdehyde <=> Succinate. Succinate semialdehyde + NADP+ + H2O <=> Succinate + NADPH + H+ (R00714, EC 1.2.1.16, 1.2.1.79). Catalysed by succinate-semialdehyde dehydrogenase / glutarate-semialdehyde dehydrogenase: KG087_10685.
- alpha-D-Glucose 6-phosphate <=> D-Glucose 1-phosphate. D-Glucose 1-phosphate <=> alpha-D-Glucose 6-phosphate (R00959, EC 5.4.2.2). Catalysed by phosphoglucomutase: KG087_04485.
- Benzyl alcohol <=> Benzaldehyde. Benzyl alcohol + NAD+ <=> Benzaldehyde + NADH + H+ (R01763, EC 1.1.1.90). Catalysed by aryl-alcohol dehydrogenase: KG087_13490.
- Phosphatidate <=> CDP-diacylglycerol. CTP + Phosphatidate <=> Diphosphate + CDP-diacylglycerol (R01799, EC 2.7.7.41). Catalysed by phosphatidate cytidylyltransferase: KG087_07515.
- Dihydrolipoylprotein <=> Enzyme N6-(dihydrolipoyl)lysine. Dihydrolipoylprotein + Lipoyl-carrier protein E2 <=> Glycine cleavage system H + Enzyme N6-(dihydrolipoyl)lysine (R12432, EC 2.3.1.204). Catalysed by lipoyl-[GcvH]:protein N-lipoyltransferase: KG087_12780.
- L-Ornithine <=> Putrescine. L-Ornithine <=> Putrescine + CO2 (R00670, EC 4.1.1.17). Catalysed by ornithine decarboxylase: KG087_07875.
- gamma-L-Glutamyl-L-cysteine <=> Glutathione. ATP + gamma-L-Glutamyl-L-cysteine + Glycine <=> ADP + Orthophosphate + Glutathione (R00497, EC 6.3.2.3). Catalysed by glutamate---cysteine ligase / glutathione synthase: KG087_05770.
- UDP-N-acetyl-alpha-D-glucosamine <=> UDP-N-acetyl-D-mannosamine (R00420, EC 5.1.3.14). Catalysed by UDP-N-acetylglucosamine 2-epimerase (non-hydrolysing): wecB (KG087_09345).
- D-Ribose 5-phosphate <=> 5-Phospho-alpha-D-ribose 1-diphosphate. ATP + D-Ribose 5-phosphate <=> AMP + 5-Phospho-alpha-D-ribose 1-diphosphate (R01049, EC 2.7.6.1). Catalysed by ribose-phosphate pyrophosphokinase: KG087_12830, KG087_14385.
- 2-Oxoadipate <=> Glutaryl-CoA. 2-Oxoadipate + CoA + NAD+ <=> Glutaryl-CoA + CO2 + NADH + H+ (R01933, EC 1.2.1.-). Catalysed by dihydrolipoyl dehydrogenase: lpdA.
- Malonyl-[acyl-carrier protein] + Hexadecanoyl-[acp] <=> 3-Oxostearoyl-[acp]. Hexadecanoyl-[acp] + Malonyl-[acyl-carrier protein] <=> 3-Oxostearoyl-[acp] + Acyl-carrier protein + CO2 (R07762, EC 2.3.1.179). Catalysed by 3-oxoacyl-[acyl-carrier-protein] synthase II: fabF.
- 3-Oxostearoyl-[acp] <=> (3R)-3-Hydroxyoctadecanoyl-[acyl-carrier protein]. 3-Oxostearoyl-[acp] + NADPH + H+ <=> (3R)-3-Hydroxyoctadecanoyl-[acyl-carrier protein] + NADP+ (R07763, EC 1.1.1.100). Catalysed by 3-oxoacyl-[acyl-carrier protein] reductase: KG087_04335, KG087_09595, KG087_09885.
- (3R)-3-Hydroxyoctadecanoyl-[acyl-carrier protein] <=> (2E)-Octadecenoyl-[acp]. (3R)-3-Hydroxyoctadecanoyl-[acyl-carrier protein] <=> (2E)-Octadecenoyl-[acp] + H2O (R07764, EC 2.3.1.-, 4.2.1.-). Catalysed by 3-hydroxyacyl-[acyl-carrier-protein] dehydratase: fabZ, KG087_09915.
- (2E)-Octadecenoyl-[acp] <=> Octadecanoyl-[acyl-carrier protein]. (2E)-Octadecenoyl-[acp] + NADH + H+ <=> Octadecanoyl-[acyl-carrier protein] + NAD+ (R07765, EC 1.3.1.9). Catalysed by enoyl-[acyl-carrier protein] reductase II: KG087_09895.
- Octanoic acid <=> [Lipoyl-carrier protein E2]-N6-octanoyl-L-lysine. ATP + Octanoic acid + Lipoyl-carrier protein E2 <=> [Lipoyl-carrier protein E2]-N6-octanoyl-L-lysine + AMP + Diphosphate (R12429, EC 6.3.1.20). Catalysed by lipoate---protein ligase: KG087_07065.
- CoA <=> Acyl-carrier protein. CoA + Apo-[acyl-carrier protein] <=> Adenosine 3',5'-bisphosphate + Acyl-carrier protein (R01625, EC 2.7.8.7). Catalysed by holo-[acyl-carrier protein] synthase: KG087_12325.
- Butanoyl-CoA <=> Acetoacetyl-CoA. Butanoyl-CoA + Acetoacetate <=> Butanoic acid + Acetoacetyl-CoA (R01365, EC 2.8.3.9). Catalysed by acetate CoA/acetoacetate CoA-transferase alpha subunit: KG087_12130; acetate CoA/acetoacetate CoA-transferase beta subunit: KG087_12135.
- Acetoacetyl-CoA <=> Acetoacetate. Acetoacetyl-CoA + Acetate <=> Acetoacetate + Acetyl-CoA (R01359, EC 2.8.3.8). Catalysed by acetate CoA/acetoacetate CoA-transferase alpha subunit: KG087_12130; acetate CoA/acetoacetate CoA-transferase beta subunit: KG087_12135.
- Propanoyl-CoA <=> Propanoyl phosphate. Propanoyl-CoA + Orthophosphate <=> Propanoyl phosphate + CoA (R00921, EC 2.3.1.8). Catalysed by phosphate acetyltransferase: pta.
- Propanoyl-CoA <=> 2-Methylacetoacetyl-CoA. Propanoyl-CoA + Acetyl-CoA <=> CoA + 2-Methylacetoacetyl-CoA (R00927, EC 2.3.1.16). Catalysed by acetyl-CoA acyltransferase: KG087_12140.
- Fumarate <=> L-Aspartate. L-Aspartate <=> Fumarate + Ammonia (R00490, EC 4.3.1.1). Catalysed by aspartate ammonia-lyase: KG087_14290.
- L-Glutamate <=> L-Glutamine. L-Glutamine + H2O <=> L-Glutamate + Ammonia (R00256, EC 3.5.1.2, 6.3.5.5). Catalysed by carbamoyl-phosphate synthase large subunit: carB; carbamoyl-phosphate synthase small subunit: KG087_06970; phosphoribosylformylglycinamidine synthase subunit PurQ / glutaminase: purQ.
- 2-Oxoglutaramate <=> 2-Oxoglutarate. 2-Oxoglutaramate + H2O <=> 2-Oxoglutarate + Ammonia (R00269, EC 3.5.1.3). Catalysed by omega-amidase: KG087_14475.
- Glyoxylate <=> Glycolate. Glycolate + Acceptor <=> Glyoxylate + Reduced acceptor (R00476, EC 1.1.99.14). Catalysed by glycolate dehydrogenase FAD-linked subunit: KG087_11110.
- L-Aspartate <=> D-Aspartate (R00491, EC 5.1.1.13). Catalysed by aspartate racemase: KG087_01115.
- Pyruvate <=> Acetyl phosphate. Pyruvate + Orthophosphate + Oxygen <=> Acetyl phosphate + Hydrogen peroxide + CO2 (R00207, EC 1.2.3.3). Catalysed by pyruvate oxidase: KG087_02170, spxB (KG087_08530), spxB (KG087_10030).
- Acetyl phosphate <=> Acetate. Acetyl phosphate + H2O <=> Acetate + Orthophosphate (R00317, EC 3.6.1.7). Catalysed by acylphosphatase: KG087_07985.
- Pyruvate <=> Acetyl-CoA. Pyruvate + CoA + NAD+ <=> Acetyl-CoA + CO2 + NADH + H+ (R00209, EC 1.2.1.104). Catalysed by pyruvate dehydrogenase E1 component subunit alpha: pdhA (KG087_06295); pyruvate dehydrogenase E1 component subunit beta: KG087_06300; dihydrolipoyl dehydrogenase: lpdA; pyruvate dehydrogenase E2 component (dihydrolipoyllysine-residue acetyltransferase): KG087_06305.
- Pyruvate <=> Acetyl-CoA. Acetyl-CoA + Formate <=> CoA + Pyruvate (R00212, EC 2.3.1.54). Catalysed by formate C-acetyltransferase: pflB (KG087_06800).
- Pyruvate <=> (S)-Lactate. (S)-Lactate + NAD+ <=> Pyruvate + NADH + H+ (R00703, EC 1.1.1.27). Catalysed by L-lactate dehydrogenase: KG087_02870, KG087_12290, KG087_12945.
- Pyruvate <=> (R)-Lactate. (R)-Lactate + NAD+ <=> Pyruvate + NADH + H+ (R00704, EC 1.1.1.28). Catalysed by D-lactate dehydrogenase: KG087_00725, KG087_10105.
- Pyruvate <=> L-Cysteine. L-Cysteine + H2O <=> Hydrogen sulfide + Pyruvate + Ammonia (R00782, EC 4.4.1.13). Catalysed by cysteine-S-conjugate beta-lyase: KG087_00315, KG087_02715; cysteine-S-conjugate beta-lyase: KG087_01530, KG087_04215.
- L-Cystine <=> Thiocysteine. L-Cystine + H2O <=> Pyruvate + Ammonia + Thiocysteine (R02408, EC 4.4.1.13). Catalysed by cysteine-S-conjugate beta-lyase: KG087_00315, KG087_02715; cysteine-S-conjugate beta-lyase: KG087_01530, KG087_04215.
- D-Alanine <=> D-Alanyl-D-alanine. ATP + 2 D-Alanine <=> ADP + Orthophosphate + D-Alanyl-D-alanine (R01150, EC 6.3.2.4). Catalysed by D-alanine-D-alanine ligase: KG087_00715.
- D-Alanine <=> O-D-Alanyl-poly(ribitol phosphate). ATP + D-Alanine + Poly(ribitol phosphate) <=> AMP + Diphosphate + O-D-Alanyl-poly(ribitol phosphate) (R02718, EC 6.1.1.13). Catalysed by D-alanine--poly(phosphoribitol) ligase subunit 1: dltA (KG087_03715); D-alanine--poly(phosphoribitol) ligase subunit 2: dltC (KG087_03725).
- L-Cysteine + [Enzyme]-cysteine <=> [Enzyme]-S-sulfanylcysteine. [Enzyme]-cysteine + L-Cysteine <=> [Enzyme]-S-sulfanylcysteine + L-Alanine (R07460, EC 2.8.1.7). Catalysed by cysteine desulfurase: KG087_06020, KG087_06225.
- Phosphoenolpyruvate <=> Pyruvate. Nucleoside triphosphate + Pyruvate <=> NDP + Phosphoenolpyruvate (R02320, EC 2.7.1.40). Catalysed by pyruvate kinase: pyk.
- Oxaloacetate <=> Pyruvate. Oxaloacetate + 2 Sodium cation <=> Pyruvate + CO2 + 2 Sodium cation (R12212, EC 7.2.4.2). Catalysed by oxaloacetate decarboxylase (Na+ extruding) subunit alpha: KG087_08885; carboxybiotin decarboxylase: KG087_08920.
- 2-Oxoglutarate <=> Succinyl-CoA. 2-Oxoglutarate + CoA + NAD+ <=> Succinyl-CoA + CO2 + NADH + H+ (R08549, EC 1.2.1.105). Catalysed by dihydrolipoyl dehydrogenase: lpdA.
- D-Glutamate <=> D-Glutamine. D-Glutamine + H2O <=> D-Glutamate + Ammonia (R01579, EC 3.5.1.2). Catalysed by phosphoribosylformylglycinamidine synthase subunit PurQ / glutaminase: purQ.
- (S)-Malate <=> (S)-Lactate. (S)-Malate <=> (S)-Lactate + CO2 (R11074, EC 4.1.1.101). Catalysed by malolactic enzyme: KG087_03455.
- 2-Hydroxy-6-oxoocta-2,4,7-trienoate <=> 3-Vinylcatechol. 3-Vinylcatechol + Oxygen <=> 2-Hydroxy-6-oxoocta-2,4,7-trienoate (R05404, EC 1.13.11.2). Catalysed by catechol 2,3-dioxygenase: KG087_05565.
- (S)-Methylmalonate semialdehyde <=> Propanoyl-CoA. (S)-Methylmalonate semialdehyde + CoA + NAD+ <=> Propanoyl-CoA + CO2 + NADH + H+ (R00935, EC 1.2.1.27). Catalysed by malonate-semialdehyde dehydrogenase (acetylating) / methylmalonate-semialdehyde dehydrogenase: KG087_01135.
- 2-Phenylacetamide <=> Phenylacetic acid. 2-Phenylacetamide + H2O <=> Phenylacetic acid + Ammonia (R02540, EC 3.5.1.4). Catalysed by amidase: KG087_10705.
- Mandelonitrile <=> Prunasin. Prunasin + H2O <=> Mandelonitrile + D-Glucose (R02558, EC 3.2.1.21). Catalysed by beta-glucosidase: KG087_03265.
- Prunasin <=> Amygdalin. Prunasin + D-Glucose <=> Amygdalin + H2O (R02985, EC 3.2.1.21). Catalysed by beta-glucosidase: KG087_03265.
- Isoquercitrin <=> Rutin. Rutin + H2O <=> Isoquercitrin + beta-L-Rhamnose (R13063, EC 3.2.1.40). Catalysed by alpha-L-rhamnosidase: KG087_11590.
- Quercetin <=> Isoquercitrin. Isoquercitrin + H2O <=> Quercetin + beta-D-Glucose (R13065, EC 3.2.1.21). Catalysed by beta-glucosidase: KG087_03265.
- Glycerone phosphate <=> 2-Deoxy-5-keto-D-gluconic acid 6-phosphate. 2-Deoxy-5-keto-D-gluconic acid 6-phosphate <=> 3-Oxopropanoate + Glycerone phosphate (R05378, EC 4.1.2.29). Catalysed by 6-phospho-5-dehydro-2-deoxy-D-gluconate aldolase: KG087_01170.
- 2-Deoxy-5-keto-D-gluconic acid 6-phosphate <=> 2-Deoxy-5-keto-D-gluconic acid. 2-Deoxy-5-keto-D-gluconic acid + ATP <=> 2-Deoxy-5-keto-D-gluconic acid 6-phosphate + ADP (R05661, EC 2.7.1.92). Catalysed by 5-dehydro-2-deoxygluconokinase: iolC (KG087_01145).
- GTP <=> Guanosine 3'-diphosphate 5'-triphosphate. ATP + GTP <=> AMP + Guanosine 3'-diphosphate 5'-triphosphate (R00429, EC 2.7.6.5). Catalysed by GTP diphosphokinase / guanosine-3',5'-bis(diphosphate) 3'-diphosphatase: KG087_07325; GTP pyrophosphokinase: KG087_04250.
- Guanosine 3'-diphosphate 5'-triphosphate <=> Guanosine 3',5'-bis(diphosphate). Guanosine 3'-diphosphate 5'-triphosphate + H2O <=> Guanosine 3',5'-bis(diphosphate) + Orthophosphate (R03409, EC 3.6.1.11, 3.6.1.40). Catalysed by exopolyphosphatase / guanosine-5'-triphosphate,3'-diphosphate pyrophosphatase: ppx (KG087_12980), KG087_12990.
- Guanosine 3',5'-bis(diphosphate) <=> GDP. Guanosine 3',5'-bis(diphosphate) + H2O <=> GDP + Diphosphate (R00336, EC 3.1.7.2). Catalysed by GTP diphosphokinase / guanosine-3',5'-bis(diphosphate) 3'-diphosphatase: KG087_07325.
- GDP <=> GTP. GTP + Pyruvate <=> GDP + Phosphoenolpyruvate (R00430, EC 2.7.1.40). Catalysed by pyruvate kinase: pyk.
- Guanine <=> GMP. GMP + Diphosphate <=> Guanine + 5-Phospho-alpha-D-ribose 1-diphosphate (R01229, EC 2.4.2.22, 2.4.2.8). Catalysed by hypoxanthine phosphoribosyltransferase: hpt (KG087_12250); xanthine phosphoribosyltransferase: KG087_05420.
- Xanthine <=> Xanthosine 5'-phosphate. Xanthosine 5'-phosphate + Diphosphate <=> Xanthine + 5-Phospho-alpha-D-ribose 1-diphosphate (R02142, EC 2.4.2.22, 2.4.2.8). Catalysed by hypoxanthine phosphoribosyltransferase: hpt; xanthine phosphoribosyltransferase: KG087_05420.
- Xanthosine <=> Xanthine. Xanthosine + Orthophosphate <=> Xanthine + alpha-D-Ribose 1-phosphate (R02297, EC 2.4.2.1). Catalysed by purine-nucleoside phosphorylase: deoD.
- GTP <=> dGTP. dGTP + Thioredoxin disulfide + H2O <=> GTP + Thioredoxin (R02020, EC 1.17.4.2). Catalysed by ribonucleoside-triphosphate reductase (thioredoxin): nrdJ (KG087_10725).
- Deoxyguanosine <=> Guanine. Deoxyguanosine + Orthophosphate <=> Guanine + 2-Deoxy-D-ribose 1-phosphate (R01969, EC 2.4.2.1). Catalysed by purine-nucleoside phosphorylase: deoD.
- GTP <=> dGTP. GTP + Formate <=> dGTP + CO2 + H2O (R11633, EC 1.1.98.6). Catalysed by ribonucleoside-triphosphate reductase (formate): nrdD (KG087_00655).
- Dihydrofolate <=> Folate. Dihydrofolate + NAD+ <=> Folate + NADH + H+ (R02235, EC 1.5.1.3). Catalysed by dihydrofolate reductase: KG087_06670.
- Folate <=> Tetrahydrofolate. Tetrahydrofolate + 2 NAD+ <=> Folate + 2 NADH + 2 H+ (R00937, EC 1.5.1.3). Catalysed by dihydrofolate reductase: KG087_06670.
- Folinic acid <=> 5,10-Methenyltetrahydrofolate. ATP + Folinic acid + H+ <=> ADP + Orthophosphate + 5,10-Methenyltetrahydrofolate (R02301, EC 6.3.3.2). Catalysed by 5-formyltetrahydrofolate cyclo-ligase: KG087_03435.
- Tetrahydrofolate <=> 10-Formyltetrahydrofolate. L-Methionyl-tRNA + 10-Formyltetrahydrofolate <=> Tetrahydrofolate + N-Formylmethionyl-tRNA (R03940, EC 2.1.2.9). Catalysed by methionyl-tRNA formyltransferase: fmt (KG087_07740).

The pathway described above: Metabolic pathways - Lacticaseibacillus zeae
KEGG pathway lze01100
